glycine biosynthesis II in Opitutus sp. GAS368
Subsystem of Opitutus_sp_GAS368 (AuReMe/HoloInteract), a genome-scale metabolic model of Opitutus sp. GAS368. It holds 3 reactions and 4 genes.

1. aminomethyl-transferring glycine dehydrogenase
   glycine + a [glycine-cleavage complex H protein] N6-[(R)-lipoyl]-L-lysine + H+ <-> a [glycine-cleavage complex H protein] N6-aminomethyldihydrolipoyl-L-lysine + CO2  (cytosol)
   Genes: BLU29_RS05005

2. glycine cleavage system aminomethyltransferase GcvT
   a [glycine-cleavage complex H protein] N6-aminomethyldihydrolipoyl-L-lysine + a tetrahydrofolate <-> a [glycine-cleavage complex H protein] N6-dihydrolipoyl-L-lysine + a 5,10-methylenetetrahydrofolate + ammonium  (cytosol)
   Genes: BLU29_RS15150

3. dihydrolipoyl dehydrogenase
   a [glycine-cleavage complex H protein] N6-dihydrolipoyl-L-lysine + NAD+ <-> a [glycine-cleavage complex H protein] N6-[(R)-lipoyl]-L-lysine + NADH + H+  (cytosol)
   Genes: (BLU29_RS02180) or (BLU29_RS01130)